Terpenoid backbone biosynthesis in Bacteroides coprocola M16, DSM 17136
Subsystem of AGORA 1.03 Bacteroides coprocola M16, DSM 17136, a genome-scale metabolic model of Bacteroides coprocola M16, DSM 17136. It holds 10 reactions and 8 genes.

reaction | equation | compartment | EC | gene rule | PMID
1-deoxy-D-xylulose 5-phosphate synthase | Glyceraldehyde 3-phosphate + H+ + pyruvate -> CO2 + 1-deoxy-D-xylulose 5-phosphate | cytosol | 2.2.1.7 | 470145.6.peg.1737 and 470145.6.peg.1991 | -
1-deoxy-D-xylulose reductoisomerase, reversible | 1-deoxy-D-xylulose 5-phosphate + H+ + NADPH <-> 2-C-methyl-D-erythritol 4-phosphate + NADP+ | cytosol | - | 470145.6.peg.3324 | -
2-C-methyl-D-erythritol 4-phosphate cytidylyltransferase | 2-C-methyl-D-erythritol 4-phosphate + CTP + H+ -> 4-(cytidine 5-diphospho)-2-C-methyl-D-erythritol + Diphosphate | cytosol | 2.7.7.60 | 470145.6.peg.3282 | -
4-(cytidine 5-diphospho)-2-C-methyl-D-erythritol kinase | 4-(cytidine 5-diphospho)-2-C-methyl-D-erythritol + ATP -> 2-phospho-4-(cytidine 5-diphospho)-2-C-methyl-D-erythritol + ADP + H+ | cytosol | 2.7.1.148 | 470145.6.peg.2672 | -
2-C-methyl-D-erythritol 2,4-cyclodiphosphate synthase | 2-phospho-4-(cytidine 5-diphospho)-2-C-methyl-D-erythritol -> 2-C-methyl-D-erythritol 2,4-cyclodiphosphate + CMP | cytosol | 4.6.1.12 | 470145.6.peg.2629 | -
2C-methyl-D-erythritol 2,4 cyclodiphosphate dehydratase | 2-C-methyl-D-erythritol 2,4-cyclodiphosphate + NADH -> 1-hydroxy-2-methyl-2-(E)-butenyl 4-diphosphate + H2O + NAD+ | cytosol | - | 470145.6.peg.2847 | -
1-hydroxy-2-methyl-2-(E)-butenyl 4-diphosphate reductase (dmpp) | 1-hydroxy-2-methyl-2-(E)-butenyl 4-diphosphate + H+ + NADH -> Dimethylallyl diphosphate + H2O + NAD+ | cytosol | 1.17.1.2 | 470145.6.peg.2745 | -
4-hydroxy-3-methylbut-2-enyl diphosphate reductase (NADP), reversible | 1-hydroxy-2-methyl-2-(E)-butenyl 4-diphosphate + H+ + NADPH <-> Dimethylallyl diphosphate + H2O + NADP+ | cytosol | - | 470145.6.peg.2745 | -
1-hydroxy-2-methyl-2-(E)-butenyl 4-diphosphate reductase (ipdp) | 1-hydroxy-2-methyl-2-(E)-butenyl 4-diphosphate + H+ + NADH -> H2O + Isopentenyl diphosphate + NAD+ | cytosol | 1.17.1.2 | 470145.6.peg.2745 | -
isopentenyl-diphosphateNAD(P)+ oxidoreductase | 1-hydroxy-2-methyl-2-(E)-butenyl 4-diphosphate + H+ + NADPH -> H2O + Isopentenyl diphosphate + NADP+ | cytosol | - | 470145.6.peg.2745 | -

Genes: 470145.6.peg.2672, 470145.6.peg.2745, 470145.6.peg.3324, 470145.6.peg.1737, 470145.6.peg.1991, 470145.6.peg.2847, 470145.6.peg.2629, 470145.6.peg.3282